AGORA2 Klebsiella pneumoniae subsp pneumoniae KPNIH5: Fatty acid biosynthesis
Organism: Klebsiella pneumoniae subsp pneumoniae KPNIH5
3 reactions and 4 genes.
Reactions are grouped by the subsystem they have in other AGORA2 strains.

- 3-Hydroxy-OPC4-CoA + NAD+ ⇌ 3-Oxo-OPC4-CoA + H+ + NADH in the cytoplasm. 3-Hydroxy-OPC4-CoA :NAD+ Oxidoreductase, encoded by KPNIH5_RS09805 or KPNIH5_RS25115 or WP_071526697.1 or KPNIH5_RS07940.
- 3-Hydroxy-OPC6-CoA + NAD+ ⇌ 3-Oxo-OPC6-CoA + H+ + NADH in the cytoplasm. 3-Hydroxy-OPC6-CoA:NAD+ Oxidoreductase, encoded by KPNIH5_RS09805 or KPNIH5_RS25115 or WP_071526697.1 or KPNIH5_RS07940.
- 3-Hydroxy-OPC8-CoA + NAD+ ⇌ 3-Oxo-OPC8-CoA + H+ + NADH in the cytoplasm. 3-Hydroxy-OPC8-CoA:NAD+ Oxidoreductase, encoded by KPNIH5_RS07940 or WP_071526697.1 or KPNIH5_RS09805 or KPNIH5_RS25115.

Genes: KPNIH5_RS09805, KPNIH5_RS25115, WP_071526697.1, KPNIH5_RS07940